AGORA 1.03 Dysgonomonas gadei ATCC BAA-286: Propanoate metabolism
Organism: Dysgonomonas gadei ATCC BAA-286
10 reactions and 12 genes.

- acetoacetate + ATP + Coenzyme A → Acetoacetyl-CoA + AMP + Diphosphate in the cytosol. Acetoacetyl Coenzyme A:Acetate Coa-Transferase (EC 6.2.1.16), encoded by (g.3127.peg.1880 or g.3127.peg.1497 or g.3127.peg.3639) and unknown gene.
- (Z)-but-2-ene-1,2,3-tricarboxylate + Water ⇌ (2S,3R)-3-hydroxybutane-1,2,3-tricarboxylate in the cytosol. 2-Methylisocitrate Dehydratase (EC 4.2.1.99), encoded by g.3127.peg.1801.
- Succinyl-CoA ⇌ (R)-methylmalonyl-CoA(5-) in the cytosol. Methylmalonyl-CoA mutase, encoded by g.3127.peg.1927 or g.3127.peg.1184.
- (R)-methylmalonyl-CoA(5-) ⇌ (S)-methylmalonyl-CoA(5-) in the cytosol. methylmalonyl-CoA epimerase (EC 5.1.99.1), encoded by g.3127.peg.372.
- (S)-methylmalonyl-CoA(5-) + pyruvate ⇌ Oxaloacetate + Propanoyl-CoA in the cytosol. S 2 Methyl 3 oxopropanoyl CoA pyruvate carboxyltransferase, encoded by g.3127.peg.1333.
- Malonyl-CoA + pyruvate ⇌ Acetyl-CoA + Oxaloacetate in the cytosol. Malonyl CoA pyruvate carboxytransferase, encoded by g.3127.peg.1333.
- hydrogenphosphate + Propanoyl-CoA → Coenzyme A + Propanoyl phosphate in the cytosol. Phosphate acetyltransferase (EC 2.3.1.222, 2.3.1.8), encoded by g.3127.peg.1659.
- ADP + Propanoyl phosphate ⇌ ATP + propionate in the cytosol. Propionate kinase (EC 2.7.2.15), encoded by g.3127.peg.1430.
- Coenzyme A + 3-oxopropanoate + Nicotinamide adenine dinucleotide phosphate ⇌ proton + Malonyl-CoA + Nicotinamide adenine dinucleotide phosphate - reduced in the cytosol. 3-Oxopropanoate:NADP+ oxidoreductase (decarboxylating, CoA-acetylating), encoded by g.3127.peg.2958.
- 2-Oxobutanoate + Coenzyme A → Formate + Propanoyl-CoA in the cytosol. 2-Oxobutanoate formate lyase (EC 2.3.1, 2.3.1.54), encoded by g.3127.peg.117.

Genes: g.3127.peg.1880, g.3127.peg.1497, g.3127.peg.3639, g.3127.peg.1333, g.3127.peg.1801, g.3127.peg.372, g.3127.peg.1927, g.3127.peg.1184, g.3127.peg.2958, g.3127.peg.117, g.3127.peg.1430, g.3127.peg.1659